997879.7 (emmamglass/PATHGENN): Pantothenate and CoA biosynthesis
Organism: Bacteroides fragilis CL03T12C07
13 reactions and 13 genes.
The model file names no subsystems; reactions are grouped by the subsystem or pathway that their identifiers have in BiGG, VMH, KEGG or MetaCyc, so a group may be only a fragment of its pathway.
The model names genes by KEGG entries, such as bhf:C3V43_02200. These are probably homologs, not this organism's own genes.

- apo-ACP + CoA ⇌ Adenosine 3-5-bisphosphate + ACP in the cytosol. CoA:apo-[acyl-carrier-protein] pantetheinephosphotransferase (EC 2.7.8.-, 2.7.8.7), encoded by bhf:C3V43_02200.
- Pantoate + NADP ⇌ 2-Dehydropantoate + NADPH + H+ in the cytosol. (R)-Pantoate:NADP+ 2-oxidoreductase (EC 1.1.1.169), encoded by sdz:Asd1617_00381 or bfr:BF4580.
- H2O + 3-Methyl-2-oxobutanoate + 5-10-Methylenetetrahydrofolate ⇌ Tetrahydrofolate + 2-Dehydropantoate in the cytosol. 3-CH3-2-OXOBUTANOATE-OH-CH3-XFER-RXN (EC 2.1.2.11), encoded by bfr:BF2163.
- 2 Pyruvate + H+ → ALCTT + CO2 in the cytosol. Acetolactate Synthase (EC 2.2.1.6), encoded by bfr:BF3761 or bfr:BF3762.
- NADPH + H+ + ALCTT ⇌ NADP + 2,3-Dihydroxy-isovalerate in the cytosol. 2,3-Dihydroxy-3-Methylbutanoate:Nadp+ Oxidoreductase (Isomerizing) (EC 1.1.1.86), encoded by bfr:BF3758.
- 2,3-Dihydroxy-isovalerate → H2O + 3-Methyl-2-oxobutanoate in the cytosol. 2,3-Dihydroxy-3-methylbutanoate hydro-lyase (EC 4.2.1.9), encoded by bfb:VU15_16860.
- Pantetheine + ATP ⇌ Phosphopantetheine + ADP + H+ in the cytosol. ATP:pantothenate 4'-phosphotransferase (EC 2.7.1.33, 2.7.1.34), encoded by bfg:BF638R_1053.
- Phosphopantetheine + ATP → Dephospho-CoA + PPi in the cytosol. Pantetheine-Phosphate Adenylyltransferase (EC 2.7.7.3), encoded by bfr:BF4546.
- ATP + Dephospho-CoA → ADP + CoA + H+ in the cytosol. Dephospho-Coa Kinase (EC 2.7.1.24), encoded by pdt:Prede_1602 or bfr:BF1202.
- PAN + ATP ⇌ ADP + H+ + 4-phosphopantothenate in the cytosol. ATP:pantothenate 4'-phosphotransferase (EC 2.7.1.33), encoded by bfg:BF638R_1053.
- 4-phosphopantothenate + CTP + L-Cysteine → PPi + CMP + 2 H+ + (R)-4'-Phosphopantothenoyl-L-cysteine in the cytosol. (R)-4'-Phosphopantothenate:L-Cysteine Ligase (EC 6.3.2.5), encoded by bfr:BF2979.
- (R)-4'-Phosphopantothenoyl-L-cysteine + H+ → CO2 + Phosphopantetheine in the cytosol. N-[(R)-4'-Phosphopantothenoyl]-L-cysteine carboxy-lyase (EC 4.1.1.36), encoded by bfr:BF2979.
- N-Pantothenoylcysteine + ATP ⇌ ADP + H+ + (R)-4'-Phosphopantothenoyl-L-cysteine in the cytosol. ATP:pantothenate 4'-phosphotransferase (EC 2.7.1.33), encoded by bfg:BF638R_1053.